# Cardiolipin Biosynthesis CL(i-12:0/18:0/18:0/i-22:0) (SMP0239893)

Organism: Homo sapiens
Category: Metabolite Pathway / Metabolic

## Summary
Cardiolipin (CL) is an important component of the inner mitochondrial membrane where it constitutes about 20% of the total lipid composition. It is essential for the optimal function of numerous enzymes that are involved in mitochondrial energy metabolism (Wikipedia). Cardiolipin biosynthesis occurs mainly in the mitochondria, but there also exists an alternative synthesis route for CDP-diacylglycerol that takes place in the endoplasmic reticulum. This second route may supplement this pathway. All membrane-localized enzymes are coloured dark green in the image. First, dihydroxyacetone phosphate (or glycerone phosphate) from glycolysis is used by the cytosolic enzyme glycerol-3-phosphate dehydrogenase [NAD(+)] to synthesize sn-glycerol 3-phosphate. Second, the mitochondrial outer membrane enzyme glycerol-3-phosphate acyltransferase esterifies an acyl-group to the sn-1 position of sn-glycerol 3-phosphate to form 1-acyl-sn-glycerol 3-phosphate (lysophosphatidic acid or LPA). Third, the enzyme 1-acyl-sn-glycerol-3-phosphate acyltransferase converts LPA into phosphatidic acid (PA or 1,2-diacyl-sn-glycerol 3-phosphate) by esterifying an acyl-group to the sn-2 position of the glycerol backbone. PA is then transferred to the inner mitochondrial membrane to continue cardiolipin synthesis. Fourth, magnesium-dependent phosphatidate cytidylyltransferase catalyzes the conversion of PA into CDP-diacylglycerol. Fifth, CDP-diacylglycerol--glycerol-3-phosphate 3-phosphatidyltransferase synthesizes phosphatidylglycerophosphate (PGP). Sixth, phosphatidylglycerophosphatase and protein-tyrosine phosphatase dephosphorylates PGP to form phosphatidylglycerol (PG). Last, cardiolipin synthase catalyzes the synthesis of cardiolipin by transferring a phosphatidyl group from a second CDP-diacylglycerol to PG. It requires a divalent metal cation cofactor.

## Reactions among these elements
1. Dihydroxyacetone phosphate + NADH => Glycerol 3-phosphate + NAD; catalysed by Glycerol-3-phosphate dehydrogenase [NAD(+)], cytoplasmic (GPD1)
2. Isododecanoyl-CoA + Glycerol 3-phosphate => Coenzyme A + LysoPA(i-12:0/0:0); catalysed by Glycerol-3-phosphate acyltransferase (GPAM)

## Proteins
Glycerol-3-phosphate dehydrogenase [NAD(+)], cytoplasmic (GPD1, P21695); 1-Acyl-sn-glycerol-3-phosphate acyltransferase epsilon (AGPAT5, Q9NUQ2); Phosphatidate cytidylyltransferase 2 (CDS2, O95674); CDP-diacylglycerol--glycerol-3-phosphate 3-phosphatidyltransferase, mitochondrial (PGS1, Q32NB8); Phosphatidylglycerophosphatase and protein-tyrosine phosphatase 1 (PTPMT1, Q8WUK0); Cardiolipin synthase (CRLS1, Q9UJA2); Glycerol-3-phosphate acyltransferase

## Genes in the diagram
GPAM

## Metabolites
Coenzyme A; Cytidine monophosphate; Cytidine triphosphate; Dihydroxyacetone phosphate; Glycerol 3-phosphate; Hydrogen Ion; Isododecanoyl-CoA; LysoPA(i-12:0/0:0); NAD; NADH; PG(16:0/16:0); Phosphate; Pyrophosphate; Stearoyl-CoA; Water

## References
PMID 16678169, PMID 21173190, PMID 22409430, PMID 16460752, PMID 24549054, PMID 7772607, PMID 14702039, PMID 17974005